Path2Models BMID000000140385: Glycine, serine and threonine metabolism
Organism: Anaeromyxobacter dehalogenans (strain 2CP-1 / ATCC BAA-258)
36 reactions and 62 genes.
The model assigns no subsystems; reactions are grouped by the KEGG pathway of their KEGG reaction, so a group may be only a fragment of its pathway. Arrows are two-way because the pipeline did not curate directions.

- H2O + L-cystathionine dizwitterion <-> homocysteine zwitterion + L-serine in the intracellular. L-serine hydro-lyase (adding homocysteine; L-cystathionine-forming) (EC 4.2.1.22), encoded by A2cp1_3442 or A2cp1_3846 or MetaCyc_GH35_1650_MONOMER or MetaCyc_GH35_2708_MONOMER or MetaCyc_GH35_2891_MONOMER.
- homocysteine zwitterion + betaine <-> N,N-dimethylglycine zwitterion + L-methionine zwitterion in the intracellular. Trimethylaminoacetate:L-homosysteine S-methyltransferase (EC 2.1.1.5), encoded by A2cp1_0102 or A2cp1_2154.
- L-serine + glyoxylate <-> glycine + 3-hydroxypyruvate in the intracellular. L-Serine:glyoxylate aminotransferase (EC 2.6.1.45), encoded by A2cp1_3194 or A2cp1_2928.
- glycine + acetaldehyde <-> L-allothreonine zwitterion in the intracellular. L-Allothreonine acetaldehyde-lyase (EC 4.1.2.48, 4.1.2.49, 4.1.2.5), encoded by A2cp1_1000.
- H2O + sarcosine + dioxygen <-> hydrogen peroxide + glycine + formaldehyde in the intracellular. sarcosine:oxygen oxidoreductase (demethylating) (EC 1.5.3.1), encoded by A2cp1_1475 or A2cp1_1476.
- H2O + Electron-transferring flavoprotein + sarcosine <-> a reduced electron-transfer flavoprotein + glycine + formaldehyde in the intracellular. sarcosine:electron-transfer flavoprotein oxidoreductase (demethylating) (EC 1.5.8.3), encoded by A2cp1_1475 or A2cp1_1476.
- (6R)-5,10-methylenetetrahydrofolate + H2O + glycine <-> L-serine + (6S)-5,6,7,8-tetrahydrofolate in the intracellular. 5,10-Methylenetetrahydrofolate:glycine hydroxymethyltransferase (EC 2.1.2.1), encoded by A2cp1_2928 or A2cp1_2714 or MetaCyc_GH35_2967_MONOMER.
- pyruvate + L-serine <-> L-alanine zwitterion + 3-hydroxypyruvate in the intracellular. L-Serine:pyruvate aminotransferase (EC 2.6.1.51), encoded by A2cp1_3194.
- H(+) + NADH(2-) + 3-hydroxypyruvate <-> D-glycerate + NAD(+) in the intracellular. D-Glycerate:NAD+ 2-oxidoreductase (EC 1.1.1.26, 1.1.1.29, 1.1.1.79, 1.1.1.81), encoded by A2cp1_4112 or A2cp1_2087.
- H(+) + 3-hydroxypyruvate + NADPH <-> D-glycerate + NADP(+) in the intracellular. D-Glycerate:NADP+ 2-oxidoreductase (EC 1.1.1.79, 1.1.1.81, 1.1.1.92), encoded by A2cp1_4112 or A2cp1_2087.
- H(+) + 4-phosphonato-L-aspartic acid(2-) + NADPH <-> L-aspartate 4-semialdehyde + NADP(+) + phosphate in the intracellular. L-Aspartate-4-semialdehyde:NADP+ oxidoreductase (phosphorylating) (EC 1.2.1.11), encoded by A2cp1_0411 or A2cp1_3718 or MetaCyc_GH35_413_MONOMER or MetaCyc_GH35_3768_MONOMER.
- H(+) + NADH(2-) + L-aspartate 4-semialdehyde <-> L-homoserine zwitterion + NAD(+) in the intracellular. L-Homoserine:NAD+ oxidoreductase (EC 1.1.1.3), encoded by A2cp1_2310 or A2cp1_4072.
- H(+) + O-phosphonato-L-homoserine(2-) + ADP <-> ATP + L-homoserine zwitterion in the intracellular. ATP:L-homoserine O-phosphotransferase (EC 2.7.1.39), encoded by A2cp1_3476 or MetaCyc_GH35_3519_MONOMER.
- H(+) + L-aspartate 4-semialdehyde + NADPH <-> L-homoserine zwitterion + NADP(+) in the intracellular. L-homoserine:NADP+ oxidoreductase (EC 1.1.1.3), encoded by A2cp1_2310 or A2cp1_4072 or MetaCyc_GH35_2333_MONOMER or MetaCyc_GH35_2584_MONOMER or MetaCyc_GH35_4128_MONOMER.
- H(+) + NADH(2-) + 3-phospho-hydroxypyruvate <-> 3-phospho-D-glycerate + NAD(+) in the intracellular. 3-Phospho-D-glycerate:NAD+ 2-oxidoreductase (EC 1.1.1.95), encoded by A2cp1_3156 or MetaCyc_GH35_2725_MONOMER.
- 3-phospho-D-glycerate <-> 2-phospho-D-glycerate in the intracellular. 2-Phospho-D-glycerate 2,3-phosphomutase (EC 5.4.2.1, 5.4.2.4), encoded by A2cp1_0257 or A2cp1_3085 or MetaCyc_GH35_3126_MONOMER or MetaCyc_GH35_259_MONOMER.
- 2 H(+) + NADH(2-) + L-2-amino-3-oxobutanoate <-> L-threonine zwitterion + NAD(+) in the intracellular. L-threonine:NAD+ oxidoreductase (EC 1.1.1.103), encoded by A2cp1_1862 or MetaCyc_GH35_1880_MONOMER.
- H(+) + NADH(2-) + lipoylprotein <-> dihydrolipoylprotein + NAD(+) in the intracellular. dihydrolipoylprotein:NAD+ oxidoreductase (EC 1.8.1.4), encoded by A2cp1_2108.
- NH4(+) + dihydrolipoylprotein + (6R)-5,10-methylenetetrahydrofolate <-> (6S)-5,6,7,8-tetrahydrofolate + S(8)-aminomethyldihydrolipoylprotein in the intracellular. S-aminomethyldihydrolipoylprotein:(6S)-tetrahydrofolate aminomethyltransferase (ammonia-forming) (EC 2.1.2.10), encoded by A2cp1_2714 or A2cp1_2928.
- CO(2) + S(8)-aminomethyldihydrolipoylprotein <-> glycine + lipoylprotein in the intracellular. glycine:lipoylprotein oxidoreductase (decarboxylating and acceptor-aminomethylating) (EC 1.4.4.2), encoded by A2cp1_2716 or A2cp1_2717.
- glycine + acetaldehyde <-> L-threonine zwitterion in the intracellular. L-threonine acetaldehyde-lyase (glycine-forming) (EC 4.1.2.48, 4.1.2.5), encoded by A2cp1_1000 or MetaCyc_GH35_1006_MONOMER.
- NH4(+) + 2-oxobutanoate <-> L-threonine zwitterion in the intracellular. L-threonine ammonia-lyase (2-oxobutanoate-forming) (EC 4.3.1.19), encoded by A2cp1_3597 or MetaCyc_GH35_3646_MONOMER.
- O-phosphonato-L-homoserine(2-) + H2O <-> L-threonine zwitterion + phosphate in the intracellular. O-phospho-L-homoserine phosphate-lyase (adding water;L-threonine-forming) (EC 4.2.3.1, 4.2.99.2), encoded by A2cp1_2214 or MetaCyc_GH35_2237_MONOMER.
- H(+) + CoA + L-2-amino-3-oxobutanoate <-> acetyl-CoA(4-) + glycine in the intracellular. Acetyl-CoA:glycine C-acetyltransferase (EC 2.3.1.29, 2.3.1.37), encoded by A2cp1_1863 or MetaCyc_GH35_1881_MONOMER.
- 2-oxoglutarate + glycine <-> glyoxylate + L-glutamate in the intracellular. Glycine:2-oxoglutarate aminotransferase (EC 2.6.1.4, 2.6.1.44), encoded by A2cp1_3194.
- 2-oxoglutarate + O-phospho-L-serine <-> 3-phospho-hydroxypyruvate + L-glutamate in the intracellular. 3-Phosphoserine:2-oxoglutarate aminotransferase (EC 2.6.1.52), encoded by A2cp1_2803 or MetaCyc_GH35_2840_MONOMER.
- H2O + 2 ferricytochrome c + glycine <-> 2 H(+) + NH4(+) + 2 ferrocytochrome c + glyoxylate in the intracellular. Glycine:ferricytochrome-c oxidoreductase (deaminating) (EC 1.4.2.1), encoded by A2cp1_3194.
- H2O + glycine + dioxygen <-> NH4(+) + hydrogen peroxide + glyoxylate in the intracellular. glycine:oxygen oxidoreductase (deaminating) (EC 1.4.3.19, 1.4.3.3), encoded by A2cp1_3194 or MetaCyc_GH35_159_MONOMER.
- H2O + L-cystathionine dizwitterion <-> NH4(+) + 2-oxobutanoate + L-cysteine zwitterion in the intracellular. L-cystathionine cysteine-lyase (deaminating; 2-oxobutanoate-forming) (EC 4.4.1.1), encoded by A2cp1_3847 or MetaCyc_GH35_3901_MONOMER.
- H2O + L-cysteine zwitterion <-> H(+) + L-serine + hydrogen sulfide in the intracellular. L-serine hydro-lyase (adding hydrogen sulfide, L-cysteine-forming) (EC 4.2.1.22, 4.4.1.1), encoded by A2cp1_3442 or A2cp1_3846.
- NH4(+) + pyruvate <-> L-serine in the intracellular. L-serine ammonia-lyase (EC 4.2.1.13, 4.3.1.15, 4.3.1.17, 4.3.1.19), encoded by A2cp1_3597.
- H(+) + CMP + 3-sn-phosphatidyl-L-serine <-> a CDP-diacylglycerol + L-serine in the intracellular. CDP-diacylglycerol:L-serine 3-phosphatidyltransferase (EC 2.7.8.8), encoded by A2cp1_3750 or MetaCyc_GH35_3801_MONOMER.
- H2O + D-glyceraldehyde 3-phosphate + L-tryptophan zwitterion <-> L-serine + (1S,2R)-1-C-(indol-3-yl)glycerol 3-phosphate(2-) in the intracellular. L-serine hydro-lyase [adding 1-C-(indol-3-yl)glycerol 3-phosphate; L-tryptophan and glyceraldehyde-3-phosphate-forming] (EC 4.2.1.20), encoded by A2cp1_3889 or A2cp1_4200 or A2cp1_4201 or MetaCyc_GH35_3943_MONOMER or MetaCyc_GH35_4256_MONOMER or MetaCyc_GH35_4257_MONOMER.
- H2O + O-phospho-L-serine <-> L-serine + phosphate in the intracellular. O-phospho-L-serine phosphohydrolase (EC 3.1.3.2, 3.1.3.26, 3.1.3.3, 3.1.3.8), no gene assigned.
- NH4(+) + hydrogen peroxide + methylglyoxal <-> ammonioacetone + H2O + dioxygen in the intracellular. aminoacetone:oxygen oxidoreductase(deaminating) (EC 1.4.3.21, 1.4.3.4), no gene assigned.
- ATP + L-aspartate(1-) <-> 4-phosphonato-L-aspartic acid(2-) + ADP in the intracellular. ATP:L-aspartate 4-phosphotransferase (EC 2.7.2.4), encoded by A2cp1_2115 or A2cp1_3729 or MetaCyc_GH35_2136_MONOMER or MetaCyc_GH35_3779_MONOMER.